Alternate Carbon and Nitrogen source, Amines and Polyamines Metabolism in an organism or community that the file does not name
Subsystem of SRR9275181.asm1 (Gibbons-Lab/2021_microbiome_course_data), a genome-scale metabolic model of an organism or community that the file does not name. It holds 6 reactions and 1 gene.
The model file names no subsystems; reactions are grouped by the subsystem or pathway that their identifiers have in BiGG, VMH, KEGG or MetaCyc, so a group may be only a fragment of its pathway.

reaction | equation | compartment | EC | gene rule | PMID
Betaine-aldehyde dehydrogenase | Betaine aldehyde + H2O + NADP+ → Glycine betaine + 2 H+ + NADPH | cytosol | 1.2.1.8 | - | -
CHOLINE-SULFATASE-RXN | Choline sulfate + H2O → Choline + H+ + Sulfate | cytosol | 3.1.6.6 | k141_443_216 | -
Carnitine 3 dehydrogenase | L-Carnitine + NAD+ → 3 dehydrocarnitine + H+ + NADH | cytosol | - | - | -
3 oxoacid CoA transferase  Succinyl CoA dehydrocarnitine | 3 dehydrocarnitine + Succinyl-CoA → 3 dehydrocarnitine coenzyme A + Succinate | cytosol | - | - | -
Glycine betaine CoA C acetyltransferase | CoA + 3 dehydrocarnitine coenzyme A ⇌ Acetyl-CoA + Glycine betaine coenzyme A | cytosol | - | - | -
Glycine betaine CoA thioesterase | Glycine betaine coenzyme A + H2O → CoA + Glycine betaine + H+ | cytosol | - | - | -